O-glycan degradation in Escherichia coli 96 0497
Subsystem of AGORA2 Escherichia coli 96 0497, a genome-scale metabolic model of Escherichia coli 96 0497, version 2.01. It holds 5 reactions and 3 genes.

1. GD1b synthase (GD1BS)
   CMP-N-acetyl-beta-neuraminate(2-) + ganglioside GM1 ⇌ CMP + GD1b + proton  (cytosol)
   Genes: WP_000347235.1 or EC960497_RS21625

2. GD2 synthase (GD2S)
   N-Acetyl-D-galactosaminyl-1,4-beta-N-acetylneuraminyl-2,3-alpha-D- galactosyl-1,4-beta-D-glucosylceramide + CMP-N-acetyl-beta-neuraminate(2-) ⇌ CMP + GD2 + proton  (cytosol)
   Genes: EC960497_RS21625 or WP_000347235.1

3. GQ1 synthase (GQ1S)
   CMP-N-acetyl-beta-neuraminate(2-) + GT1a ⇌ CMP + GQ1 + proton  (cytosol)
   Genes: WP_000347235.1 or EC960497_RS21625

4. GT1b synthase (GT1BS)
   CMP-N-acetyl-beta-neuraminate(2-) + N-acetylneuraminosyl-D-galactosyl-N-acetyl-D-galactosaminyl-(N-acetylneuraminosyl)-D-galactosyl-D-glucosylceramide dianion ⇌ CMP + GT1b + proton  (cytosol)
   Genes: EC960497_RS21625 or WP_000347235.1

5. Sialidase, Cytosol (Neu2) (NEU23)
   GT1b + Water → N-acetylneuraminate + GD1b  (cytosol)
   Genes: WP_000871517.1
   MetaNetX MNXR85310

Genes: WP_000347235.1, EC960497_RS21625, WP_000871517.1